Pathway: Metabolic pathways - Geomonas subterranea (part 6 of 7)
KEGG pathway gsub01100
Organism: Geomonas subterranea (Prokaryotes > Bacteria > Thermodesulfobacteriota > Geomonas)
Projected from a reference pathway through KEGG orthologs, so not all of it need apply to this organism.

Further reactions:
* Fumarate <=> L-Aspartate. L-Aspartate <=> Fumarate + Ammonia (R00490, EC 4.3.1.1). Catalysed by aspartate ammonia-lyase: KP001_08645.
* L-Glutamate <=> L-Glutamine. L-Glutamine + H2O <=> L-Glutamate + Ammonia (R00256, EC 3.5.1.2, 6.3.5.5). Catalysed by carbamoyl-phosphate synthase large subunit: carB; carbamoyl-phosphate synthase small subunit: carA; phosphoribosylformylglycinamidine synthase subunit PurQ / glutaminase: KP001_04600.
* L-Glutamate <=> D-Glutamate (R00260, EC 5.1.1.3). Catalysed by glutamate racemase: murI (KP001_15090).
* 2-Oxoglutarate <=> L-Glutamate. 2 L-Glutamate + NADP+ <=> L-Glutamine + 2-Oxoglutarate + NADPH + H+ (R00114, EC 1.4.1.13). Catalysed by glutamate synthase (NADPH) large chain: gltB; glutamate synthase (NADPH) small chain: KP001_08940, gltA.
* L-Glutamate <=> (S)-1-Pyrroline-5-carboxylate. (S)-1-Pyrroline-5-carboxylate + NAD+ + 2 H2O <=> L-Glutamate + NADH + H+ (R00707, EC 1.2.1.88). Catalysed by RHH-type transcriptional regulator, proline utilization regulon repressor / proline dehydrogenase / delta 1-pyrroline-5-carboxylate dehydrogenase: pruA.
* 2-Oxoglutarate <=> L-Glutamate. L-Glutamate + NAD+ + H2O <=> 2-Oxoglutarate + Ammonia + NADH + H+ (R00243, EC 1.4.1.2, 1.4.1.3). Catalysed by glutamate dehydrogenase (NAD(P)+): KP001_13970; glutamate dehydrogenase: KP001_01325, KP001_06125, KP001_08615.
* (4R)-4-Hydroxy-2-oxoglutarate <=> L-erythro-4-Hydroxyglutamate. L-erythro-4-Hydroxyglutamate + 2-Oxoglutarate <=> (4R)-4-Hydroxy-2-oxoglutarate + L-Glutamate (R05052, EC 2.6.1.1). Catalysed by aspartate aminotransferase: KP001_11300.
* L-erythro-4-Hydroxyglutamate <=> L-1-Pyrroline-3-hydroxy-5-carboxylate. L-1-Pyrroline-3-hydroxy-5-carboxylate + NAD+ + 2 H2O <=> L-erythro-4-Hydroxyglutamate + NADH + H+ (R04444, EC 1.2.1.88). Catalysed by RHH-type transcriptional regulator, proline utilization regulon repressor / proline dehydrogenase / delta 1-pyrroline-5-carboxylate dehydrogenase: pruA.
* L-erythro-4-Hydroxyglutamate <=> L-1-Pyrroline-3-hydroxy-5-carboxylate. L-1-Pyrroline-3-hydroxy-5-carboxylate + NADP+ + 2 H2O <=> L-erythro-4-Hydroxyglutamate + NADPH + H+ (R04445, EC 1.2.1.88). Catalysed by RHH-type transcriptional regulator, proline utilization regulon repressor / proline dehydrogenase / delta 1-pyrroline-5-carboxylate dehydrogenase: pruA.
* L-erythro-4-Hydroxyglutamate <=> L-4-Hydroxyglutamate semialdehyde. L-erythro-4-Hydroxyglutamate + NADH + H+ <=> L-4-Hydroxyglutamate semialdehyde + NAD+ + H2O (R05051, EC 1.2.1.88). Catalysed by RHH-type transcriptional regulator, proline utilization regulon repressor / proline dehydrogenase / delta 1-pyrroline-5-carboxylate dehydrogenase: pruA.
* Glyoxylate <=> Glycolate. Glycolate + Acceptor <=> Glyoxylate + Reduced acceptor (R00476, EC 1.1.99.14). Catalysed by glycolate dehydrogenase FAD-linked subunit: KP001_09345, KP001_13400; glycolate dehydrogenase iron-sulfur subunit: KP001_09340, KP001_13405.
* Glycine <=> L-2-Amino-3-oxobutanoic acid. Acetyl-CoA + Glycine <=> CoA + L-2-Amino-3-oxobutanoic acid (R00371, EC 2.3.1.29). Catalysed by glycine C-acetyltransferase: KP001_16465, bioF (KP001_20125).
* Glycine <=> L-Threonine. L-Threonine <=> Glycine + Acetaldehyde (R00751, EC 4.1.2.48). Catalysed by threonine aldolase: KP001_04070, ltaE (KP001_19860).
* L-Threonine <=> L-2-Amino-3-oxobutanoic acid. L-Threonine + NAD+ <=> L-2-Amino-3-oxobutanoic acid + NADH + H+ (R01465, EC 1.1.1.103). Catalysed by threonine 3-dehydrogenase: tdh (KP001_16460).
* Ammonia <=> Hydroxylamine. Ammonia + NAD+ + H2O <=> Hydroxylamine + NADH + H+ (R00143, EC 1.7.99.1). Catalysed by hydroxylamine reductase: hcp (KP001_00655), hcp (KP001_08900), hcp (KP001_21185).
* Ammonia <=> Carbamoyl phosphate. ATP + Ammonia + HCO3- <=> ADP + Carbamoyl phosphate + H2O (R00150, EC 2.7.2.2). Catalysed by carbamate kinase: arcC (KP001_09095).
* Carbamoyl phosphate + Oxamate <=> Oxalureate. Carbamoyl phosphate + Oxamate <=> Orthophosphate + Oxalureate (R02937, EC 2.1.3.5). Catalysed by oxamate carbamoyltransferase subunit AllF: fdrA (KP001_09090).
* L-Aspartate <=> D-Aspartate (R00491, EC 5.1.1.13). Catalysed by aspartate racemase: KP001_00545.
* Acetate <=> Acetyl adenylate. ATP + Acetate <=> Diphosphate + Acetyl adenylate (R00316, EC 6.2.1.1). Catalysed by acetyl-CoA synthetase: KP001_20220.
* Acetyl adenylate <=> Acetyl-CoA. Acetyl adenylate + CoA <=> AMP + Acetyl-CoA (R00236, EC 6.2.1.1). Catalysed by acetyl-CoA synthetase: KP001_20220.
* alpha-D-Ribose 1,2-cyclic phosphate 5-phosphate <=> D-Ribose 1,5-bisphosphate. alpha-D-Ribose 1,2-cyclic phosphate 5-phosphate + H2O <=> D-Ribose 1,5-bisphosphate (R10205, EC 3.1.4.55). Catalysed by phosphoribosyl 1,2-cyclic phosphate phosphodiesterase: KP001_14780.
* (S)-Lactate <=> (R)-Lactate (R01450, EC 5.1.2.1). Catalysed by lactate racemase: larA (KP001_13395).
* Acetyl phosphate <=> Acetate. Acetyl phosphate + H2O <=> Acetate + Orthophosphate (R00317, EC 3.6.1.7). Catalysed by acylphosphatase: KP001_11885.
* Pyruvate <=> L-Cysteine. L-Cysteine + H2O <=> Hydrogen sulfide + Pyruvate + Ammonia (R00782, EC 4.4.1.13). Catalysed by cysteine-S-conjugate beta-lyase: KP001_05170, KP001_05175; cysteine-S-conjugate beta-lyase: KP001_16405.
* L-Cystine <=> Thiocysteine. L-Cystine + H2O <=> Pyruvate + Ammonia + Thiocysteine (R02408, EC 4.4.1.13). Catalysed by cysteine-S-conjugate beta-lyase: KP001_05170, KP001_05175; cysteine-S-conjugate beta-lyase: KP001_16405.
* L-Cysteate <=> 3-Sulfopyruvate. L-Cysteate + 2-Oxoglutarate <=> 3-Sulfopyruvate + L-Glutamate (R02433, EC 2.6.1.1). Catalysed by aspartate aminotransferase: KP001_11300.
* D-Alanine <=> D-Alanyl-D-alanine. ATP + 2 D-Alanine <=> ADP + Orthophosphate + D-Alanyl-D-alanine (R01150, EC 6.3.2.4). Catalysed by D-alanine-D-alanine ligase: KP001_13800.
* Pyruvate <=> Mercaptopyruvate. Mercaptopyruvate + Thioredoxin <=> Hydrogen sulfide + Pyruvate + Thioredoxin disulfide (R03105, EC 2.8.1.2). Catalysed by thiosulfate/3-mercaptopyruvate sulfurtransferase: KP001_03880.
* Pyruvate <=> Acetate. Pyruvate + Ubiquinone + H2O <=> Acetate + Ubiquinol + CO2 (R03145, EC 1.2.5.1). Catalysed by pyruvate dehydrogenase (quinone): KP001_16095.
* 3-Sulfinylpyruvate <=> 3-Sulfino-L-alanine. 3-Sulfino-L-alanine + 2-Oxoglutarate <=> 3-Sulfinylpyruvate + L-Glutamate (R02619, EC 2.6.1.1). Catalysed by aspartate aminotransferase: KP001_11300.
* L-Cysteine + [Enzyme]-cysteine <=> [Enzyme]-S-sulfanylcysteine. [Enzyme]-cysteine + L-Cysteine <=> [Enzyme]-S-sulfanylcysteine + L-Alanine (R07460, EC 2.8.1.7). Catalysed by cysteine desulfurase: nifS (KP001_02870), KP001_04495.
* Mercaptopyruvate <=> L-Cysteine. L-Cysteine + 2-Oxoglutarate <=> Mercaptopyruvate + Glutamate (R00896, EC 2.6.1.1). Catalysed by aspartate aminotransferase: KP001_11300.
* Phosphoenolpyruvate <=> Pyruvate. Nucleoside triphosphate + Pyruvate <=> NDP + Phosphoenolpyruvate (R02320, EC 2.7.1.40). Catalysed by pyruvate kinase: pyk.
* Oxaloacetate <=> L-Aspartate. L-Aspartate + H2O + Oxygen <=> Oxaloacetate + Ammonia + Hydrogen peroxide (R00357, EC 1.4.3.16). Catalysed by L-aspartate oxidase: nadB.
* Oxaloacetate <=> Pyruvate. Oxaloacetate + 2 Sodium cation <=> Pyruvate + CO2 + 2 Sodium cation (R12212, EC 7.2.4.2). Catalysed by oxaloacetate decarboxylase (Na+ extruding) subunit alpha: oadA (KP001_01985).
* L-Threonine O-3-phosphate <=> D-1-Aminopropan-2-ol O-phosphate. L-Threonine O-3-phosphate <=> D-1-Aminopropan-2-ol O-phosphate + CO2 (R06530, EC 4.1.1.81). Catalysed by threonine-phosphate decarboxylase: cobD (KP001_19170).
* Glyoxylate <=> Glycolate. Glycolate + NAD+ <=> Glyoxylate + NADH + H+ (R00717, EC 1.1.1.29). Catalysed by glycerate dehydrogenase: KP001_03255, KP001_14950.
* 2-Oxoglutarate <=> Succinyl-CoA. 2-Oxoglutarate + CoA + NAD+ <=> Succinyl-CoA + CO2 + NADH + H+ (R08549, EC 1.2.1.105). Catalysed by 2-oxoglutarate dehydrogenase E1 component: KP001_12635; dihydrolipoyl dehydrogenase: lpdA; 2-oxoglutarate dehydrogenase E2 component (dihydrolipoamide succinyltransferase): odhB.
* D-Glutamate <=> D-Glutamine. D-Glutamine + H2O <=> D-Glutamate + Ammonia (R01579, EC 3.5.1.2). Catalysed by phosphoribosylformylglycinamidine synthase subunit PurQ / glutaminase: KP001_04600.
* (3S)-Citramalyl-CoA <=> Itaconyl-CoA. (3S)-Citramalyl-CoA <=> Itaconyl-CoA + H2O (R02491, EC 4.2.1.56). Catalysed by itaconyl-CoA hydratase: KP001_12705.
* 2-Methylpropanoyl-CoA <=> 2-Methylprop-2-enoyl-CoA. 2-Methylpropanoyl-CoA + Acceptor <=> 2-Methylprop-2-enoyl-CoA + Reduced acceptor (R02661, EC 1.3.8.1). Catalysed by butyryl-CoA dehydrogenase: KP001_01545, KP001_01565.
* (S)-3-Hydroxyisobutyrate <=> (S)-Methylmalonate semialdehyde. (S)-3-Hydroxyisobutyrate + NAD+ <=> (S)-Methylmalonate semialdehyde + NADH + H+ (R05066, EC 1.1.1.31). Catalysed by 3-hydroxyisobutyrate dehydrogenase: KP001_04710, KP001_14695.
* (S)-Methylmalonate semialdehyde <=> L-3-Aminoisobutanoate. L-3-Aminoisobutanoate + 2-Oxoglutarate <=> (S)-Methylmalonate semialdehyde + L-Glutamate (R04188, EC 2.6.1.22). Catalysed by 4-aminobutyrate aminotransferase / (S)-3-amino-2-methylpropionate transaminase / 5-aminovalerate transaminase: gabT.
* Itaconate <=> Itaconyl-CoA. ATP + Itaconate + CoA <=> ADP + Orthophosphate + Itaconyl-CoA (R02404, EC 6.2.1.5). Catalysed by succinyl-CoA synthetase alpha subunit: sucD; succinyl-CoA synthetase beta subunit: sucC.
* D-Fructose 6-phosphate <=> D-Fructose 1,6-bisphosphate. Diphosphate + D-Fructose 6-phosphate <=> Orthophosphate + D-Fructose 1,6-bisphosphate (R00764, EC 2.7.1.90). Catalysed by ATP-dependent phosphofructokinase / diphosphate-dependent phosphofructokinase: KP001_08765, KP001_09985.
* GTP <=> GMP. GTP + H2O <=> GMP + Diphosphate (R00426, EC 3.6.1.9). Catalysed by nucleoside triphosphate diphosphatase: mazG.
* GTP <=> Guanosine 3'-diphosphate 5'-triphosphate. ATP + GTP <=> AMP + Guanosine 3'-diphosphate 5'-triphosphate (R00429, EC 2.7.6.5). Catalysed by GTP diphosphokinase / guanosine-3',5'-bis(diphosphate) 3'-diphosphatase: KP001_10965.
* Guanosine 3'-diphosphate 5'-triphosphate <=> Guanosine 3',5'-bis(diphosphate). Guanosine 3'-diphosphate 5'-triphosphate + H2O <=> Guanosine 3',5'-bis(diphosphate) + Orthophosphate (R03409, EC 3.6.1.11, 3.6.1.40). Catalysed by exopolyphosphatase / guanosine-5'-triphosphate,3'-diphosphate pyrophosphatase: KP001_01645, KP001_05095, KP001_05860.
* Guanosine 3',5'-bis(diphosphate) <=> GDP. Guanosine 3',5'-bis(diphosphate) + H2O <=> GDP + Diphosphate (R00336, EC 3.1.7.2). Catalysed by GTP diphosphokinase / guanosine-3',5'-bis(diphosphate) 3'-diphosphatase: KP001_10965.
* GDP <=> GTP. GTP + Pyruvate <=> GDP + Phosphoenolpyruvate (R00430, EC 2.7.1.40). Catalysed by pyruvate kinase: pyk.
* Guanine <=> GMP. GMP + Diphosphate <=> Guanine + 5-Phospho-alpha-D-ribose 1-diphosphate (R01229, EC 2.4.2.8). Catalysed by hypoxanthine phosphoribosyltransferase: KP001_13545.
* Xanthine <=> Xanthosine 5'-phosphate. Xanthosine 5'-phosphate + Diphosphate <=> Xanthine + 5-Phospho-alpha-D-ribose 1-diphosphate (R02142, EC 2.4.2.8). Catalysed by hypoxanthine phosphoribosyltransferase: KP001_13545.
* Xanthosine 5'-phosphate <=> Xanthosine. Xanthosine 5'-phosphate + H2O <=> Xanthosine + Orthophosphate (R02719, EC 3.1.3.5). Catalysed by 5'/3'-nucleotidase: surE.
* Xanthosine <=> Xanthine. Xanthosine + Orthophosphate <=> Xanthine + alpha-D-Ribose 1-phosphate (R02297, EC 2.4.2.1). Catalysed by purine/pyrimidine-nucleoside phosphorylase: KP001_10215.
* dGTP <=> dGMP. dGTP + H2O <=> dGMP + Diphosphate (R01855, EC 3.6.1.-). Catalysed by XTP/dITP diphosphohydrolase: KP001_00215.
* dGTP <=> Deoxyguanosine. dGTP + H2O <=> Deoxyguanosine + Triphosphate (R01856, EC 3.1.5.1). Catalysed by dGTPase: KP001_04000.
* Deoxyguanosine <=> dGMP. dGMP + H2O <=> Deoxyguanosine + Orthophosphate (R01968, EC 3.1.3.5). Catalysed by 5'/3'-nucleotidase: surE.
* Dihydrofolate <=> Folate. Dihydrofolate + NAD+ <=> Folate + NADH + H+ (R02235, EC 1.5.1.3). Catalysed by dihydrofolate reductase: KP001_08665.
* Folate <=> Tetrahydrofolate. Tetrahydrofolate + 2 NAD+ <=> Folate + 2 NADH + 2 H+ (R00937, EC 1.5.1.3). Catalysed by dihydrofolate reductase: KP001_08665.
* Folinic acid <=> 5,10-Methenyltetrahydrofolate. ATP + Folinic acid + H+ <=> ADP + Orthophosphate + 5,10-Methenyltetrahydrofolate (R02301, EC 6.3.3.2). Catalysed by 5-formyltetrahydrofolate cyclo-ligase: KP001_20825.
* Tetrahydrofolate <=> 10-Formyltetrahydrofolate. L-Methionyl-tRNA + 10-Formyltetrahydrofolate <=> Tetrahydrofolate + N-Formylmethionyl-tRNA (R03940, EC 2.1.2.9). Catalysed by methionyl-tRNA formyltransferase: fmt (KP001_13035).
* Tetrahydrofolate <=> 5,10-Methenyltetrahydrofolate. 5'-Phosphoribosylglycinamide + 5,10-Methenyltetrahydrofolate + H2O <=> 5'-Phosphoribosyl-N-formylglycinamide + Tetrahydrofolate (R04326, EC 2.1.2.2). Catalysed by phosphoribosylglycinamide formyltransferase 1: purN.
* Folate <=> Tetrahydrofolate. Tetrahydrofolate + 2 NADP+ <=> Folate + 2 NADPH + 2 H+ (R00940, EC 1.5.1.3). Catalysed by dihydrofolate reductase: KP001_08665.
* Dihydrofolate <=> Folate. Dihydrofolate + NADP+ <=> Folate + NADPH + H+ (R02236, EC 1.5.1.3). Catalysed by dihydrofolate reductase: KP001_08665.
* L-Methionine <=> Methanethiol. O-Acetyl-L-homoserine + Methanethiol <=> L-Methionine + Acetate (R00651, EC 2.5.1.49). Catalysed by O-acetylhomoserine (thiol)-lyase: KP001_06350, KP001_11305, KP001_21085.
* Thiosulfate <=> Sulfite. Thiosulfate + Cyanide ion <=> Sulfite + Thiocyanate (R01931, EC 2.8.1.1). Catalysed by thiosulfate/3-mercaptopyruvate sulfurtransferase: KP001_03880.
* Adenylyl sulfate <=> P1,P4-Bis(5'-adenosyl)tetraphosphate. Adenylyl sulfate + ATP <=> Sulfate + P1,P4-Bis(5'-adenosyl)tetraphosphate (R01618, EC 2.7.7.53). Catalysed by ATP adenylyltransferase: KP001_01035.
* Adenosine <=> Adenine. Adenosine + Orthophosphate <=> Adenine + alpha-D-Ribose 1-phosphate (R01561, EC 2.4.2.1). Catalysed by purine-nucleoside/S-methyl-5'-thioadenosine phosphorylase / adenosine deaminase: pgeF; purine/pyrimidine-nucleoside phosphorylase: KP001_10215.
* AMP <=> Adenine. AMP + Diphosphate <=> Adenine + 5-Phospho-alpha-D-ribose 1-diphosphate (R00190, EC 2.4.2.7). Catalysed by adenine phosphoribosyltransferase: KP001_07900.
* P1,P4-Bis(5'-adenosyl)tetraphosphate <=> ADP. ADP + ATP <=> Orthophosphate + P1,P4-Bis(5'-adenosyl)tetraphosphate (R00126, EC 2.7.7.53). Catalysed by ATP adenylyltransferase: KP001_01035.
* ATP <=> AMP. ATP + H2O <=> AMP + Diphosphate (R00087, EC 3.6.1.9). Catalysed by nucleoside triphosphate diphosphatase: mazG.
* 3',5'-Cyclic AMP <=> AMP. 3',5'-Cyclic AMP + H2O <=> AMP (R00191, EC 3.1.4.53). Catalysed by 3',5'-cyclic-AMP phosphodiesterase: KP001_06550.
* dATP <=> dADP. dATP + Pyruvate <=> dADP + Phosphoenolpyruvate (R01138, EC 2.7.1.40). Catalysed by pyruvate kinase: pyk.
* dADP <=> dAMP. ATP + dAMP <=> ADP + dADP (R01547, EC 2.7.4.3). Catalysed by adenylate kinase: KP001_20760.
* dAMP <=> Deoxyadenosine. dAMP + H2O <=> Deoxyadenosine + Orthophosphate (R02088, EC 3.1.3.5). Catalysed by 5'/3'-nucleotidase: surE.
* Deoxyadenosine <=> Deoxyinosine. Deoxyadenosine + H2O <=> Deoxyinosine + Ammonia (R02556, EC 3.5.4.4). Catalysed by adenosine deaminase: KP001_00085.
* Cob(I)yrinate a,c diamide <=> Adenosyl cobyrinate a,c diamide. Cob(I)yrinate a,c diamide + ATP <=> Adenosyl cobyrinate a,c diamide + Triphosphate (R05220, EC 2.5.1.17). Catalysed by cob(I)alamin adenosyltransferase: KP001_00595, cobO.
* 1-(5'-Phosphoribosyl)-5-amino-4-imidazolecarboxamide <=> 5-Amino-4-imidazolecarboxyamide. 1-(5'-Phosphoribosyl)-5-amino-4-imidazolecarboxamide + Diphosphate <=> 5-Amino-4-imidazolecarboxyamide + 5-Phospho-alpha-D-ribose 1-diphosphate (R04378, EC 2.4.2.7). Catalysed by adenine phosphoribosyltransferase: KP001_07900.
* Hypoxanthine <=> Adenine. Adenine + H2O <=> Hypoxanthine + Ammonia (R01244, EC 3.5.4.2). Catalysed by adenine deaminase: KP001_01445.
* IMP <=> Hypoxanthine. IMP + Diphosphate <=> Hypoxanthine + 5-Phospho-alpha-D-ribose 1-diphosphate (R01132, EC 2.4.2.8). Catalysed by hypoxanthine phosphoribosyltransferase: KP001_13545.
* IMP <=> GMP. IMP + Ammonia + NADP+ <=> GMP + NADPH + H+ (R01134, EC 1.7.1.7). Catalysed by GMP reductase: KP001_16400.
* Dimethylallyl diphosphate <=> tRNA containing 6-isopentenyladenosine. Dimethylallyl diphosphate + tRNA adenine <=> Diphosphate + tRNA containing 6-isopentenyladenosine (R01122, EC 2.5.1.75). Catalysed by tRNA dimethylallyltransferase: miaA (KP001_03240), miaA (KP001_20910).
* D-Fructose <=> D-Fructose 6-phosphate. ATP + D-Fructose <=> ADP + D-Fructose 6-phosphate (R00760, EC 2.7.1.4). Catalysed by fructokinase: KP001_14595.
* D-Fructose 1-phosphate <=> Glycerone phosphate. D-Fructose 1-phosphate <=> Glycerone phosphate + D-Glyceraldehyde (R02568, EC 4.1.2.13). Catalysed by fructose-bisphosphate aldolase, class II: KP001_21050.
* D-Mannose <=> D-Mannose 6-phosphate. Protein N(pi)-phospho-L-histidine + D-Mannose <=> Protein histidine + D-Mannose 6-phosphate (R02630, EC 2.7.1.191). Catalysed by mannose PTS system EIIA component: KP001_20335.
* beta-D-Glucose <=> beta-D-Glucose 6-phosphate. ATP + beta-D-Glucose <=> ADP + beta-D-Glucose 6-phosphate (R01600, EC 2.7.1.2). Catalysed by glucokinase: glk; glucokinase: KP001_01040.
* alpha-D-Glucose <=> Dextrin. Dextrin + H2O <=> D-Glucose + Dextrin (R01791, EC 3.2.1.3). Catalysed by glucoamylase: KP001_17110.
* CTP <=> CMP. CTP + H2O <=> CMP + Diphosphate (R00515, EC 3.6.1.9, 3.6.1.-). Catalysed by nucleoside triphosphate diphosphatase: mazG; nucleoside triphosphate pyrophosphatase: KP001_08190.
* CMP <=> Cytidine. CMP + H2O <=> Cytidine + Orthophosphate (R00511, EC 3.1.3.5). Catalysed by 5'/3'-nucleotidase: surE.
* Cytidine <=> Cytosine. Cytidine + Orthophosphate <=> Cytosine + alpha-D-Ribose 1-phosphate (R02296, EC 2.4.2.2). Catalysed by purine/pyrimidine-nucleoside phosphorylase: KP001_10215.
* CDP <=> CMP. ATP + CMP <=> ADP + CDP (R00512, EC 2.7.4.25). Catalysed by CMP/dCMP kinase: cmk (KP001_11170).
* dCTP <=> dUTP. dCTP + H2O <=> dUTP + Ammonia (R02325, EC 3.5.4.13). Catalysed by dCTP deaminase: dcd (KP001_15540).
* dUDP <=> dUMP. ATP + dUMP <=> ADP + dUDP (R02098, EC 2.7.4.9). Catalysed by dTMP kinase: tmk.
* dUMP <=> dCMP. dCMP + H2O <=> dUMP + Ammonia (R01663, EC 3.5.4.12). Catalysed by dCMP deaminase: KP001_10055.
* L-Lysine <=> (3S)-3,6-Diaminohexanoate (R00461, EC 5.4.3.2). Catalysed by lysine 2,3-aminomutase: KP001_04270.
* Glutaryl-CoA <=> Glutaconyl-1-CoA. Glutaryl-CoA + Acceptor <=> Glutaconyl-1-CoA + Reduced acceptor (R05579, EC 1.3.99.32). Catalysed by glutaryl-CoA dehydrogenase (non-decarboxylating): KP001_01975.
* Glutaconyl-1-CoA <=> Crotonoyl-CoA. Glutaconyl-1-CoA <=> Crotonoyl-CoA + CO2 (R03028, EC 7.2.4.5). Catalysed by glutaconyl-CoA decarboxylase subunit alpha: KP001_01980.
* L-Serine <=> 5,10-Methylenetetrahydromethanopterin. L-Serine + 5,6,7,8-Tetrahydromethanopterin <=> 5,10-Methylenetetrahydromethanopterin + Glycine + H2O (R09099, EC 2.1.2.1). Catalysed by glycine hydroxymethyltransferase: KP001_10360.
* Chitin <=> N-Acetyl-D-glucosamine. Chitin + H2O <=> N-Acetyl-D-glucosamine + Chitin (R01206, EC 3.2.1.14). Catalysed by chitinase: KP001_05080, KP001_07700.
* Chitin <=> Chitobiose. Chitin + H2O <=> Chitobiose + Chitin (R02334, EC 3.2.1.14). Catalysed by chitinase: KP001_05080, KP001_07700.
* Uroporphyrinogen I <=> Coproporphyrinogen I. Uroporphyrinogen I <=> Coproporphyrinogen I + 4 CO2 (R04972, EC 4.1.1.37). Catalysed by uroporphyrinogen decarboxylase: KP001_02405, hemE.
* Heme <=> Heme O. Heme + H2O + trans,trans-Farnesyl diphosphate <=> Heme O + Diphosphate (R07411, EC 2.5.1.141). Catalysed by heme o synthase: KP001_16485.
* Hydroxyproline <=> L-1-Pyrroline-3-hydroxy-5-carboxylate. Hydroxyproline + NAD+ <=> L-1-Pyrroline-3-hydroxy-5-carboxylate + NADH + H+ (R03291, EC 1.5.1.2). Catalysed by pyrroline-5-carboxylate reductase: proC.
* Hydroxyproline <=> L-1-Pyrroline-3-hydroxy-5-carboxylate. Hydroxyproline + NADP+ <=> L-1-Pyrroline-3-hydroxy-5-carboxylate + NADPH + H+ (R03293, EC 1.5.1.2). Catalysed by pyrroline-5-carboxylate reductase: proC.
* Hydroxyproline <=> (S)-1-Pyrroline-5-carboxylate. Hydroxyproline <=> (S)-1-Pyrroline-5-carboxylate + H2O (R11819, EC 4.2.1.172). Catalysed by trans-4-hydroxy-L-proline dehydratase: KP001_06890.
* UMP <=> UTP. UTP + H2O <=> UMP + Diphosphate (R00662, EC 3.6.1.9, 3.6.1.-). Catalysed by nucleoside triphosphate diphosphatase: mazG; nucleoside triphosphate pyrophosphatase: KP001_08190; UTP pyrophosphatase: KP001_20115.
* UMP <=> Uridine. UMP + H2O <=> Uridine + Orthophosphate (R00963, EC 3.1.3.5). Catalysed by 5'/3'-nucleotidase: surE.
* UMP <=> Uracil. UMP + Diphosphate <=> Uracil + 5-Phospho-alpha-D-ribose 1-diphosphate (R00966, EC 2.4.2.9). Catalysed by uracil phosphoribosyltransferase: upp (KP001_13960); pyrimidine operon attenuation protein / uracil phosphoribosyltransferase: pyrR (KP001_04015), pyrR (KP001_09025).
* Thiamin diphosphate <=> Thiamin monophosphate. Thiamin diphosphate + H2O <=> Thiamin monophosphate + Orthophosphate (R00615, EC 3.6.1.-). Catalysed by ribosome biogenesis GTPase / thiamine phosphate phosphatase: rsgA.
* Thiamin diphosphate <=> Thiamin triphosphate. Thiamin diphosphate + ADP <=> Thiamin triphosphate + AMP (R11319, EC 2.7.4.3). Catalysed by adenylate kinase: KP001_20760.
* Inositol 1-phosphate <=> myo-Inositol. Inositol 1-phosphate + H2O <=> myo-Inositol + Orthophosphate (R01185, EC 3.1.3.25). Catalysed by myo-inositol-1(or 4)-monophosphatase: KP001_02575.
* 4-Hydroxybenzaldehyde <=> 4-Cresol. 4-Cresol + 4 Oxidized azurin + H2O <=> 4-Hydroxybenzaldehyde + 4 Reduced azurin + 4 H+ (R02675, EC 1.17.9.1). Catalysed by 4-cresol dehydrogenase (hydroxylating) flavoprotein subunit: KP001_01780, KP001_01785.
* 2-Polyprenyl-6-methoxy-1,4-benzoquinone <=> 2-Polyprenyl-3-methyl-6-methoxy-1,4-benzoquinone. 2-Polyprenyl-6-methoxy-1,4-benzoquinone + S-Adenosyl-L-methionine <=> 2-Polyprenyl-3-methyl-6-methoxy-1,4-benzoquinone + S-Adenosyl-L-homocysteine (R08774). Catalysed by demethylmenaquinone methyltransferase / 2-methoxy-6-polyprenyl-1,4-benzoquinol methylase: ubiE.
* Links Ubiquinol and Ubiquinone. 2 Ubiquinol + Oxygen + 4 H+ <=> 2 Ubiquinone + 2 H2O + 4 H+ (R11325, EC 7.1.1.7). Catalysed by cytochrome bd ubiquinol oxidase subunit I: KP001_00760; cytochrome bd ubiquinol oxidase subunit II: cydB (KP001_00765).
* meso-2,6-Diaminoheptanedioate <=> UDP-N-acetylmuramoyl-L-alanyl-gamma-D-glutamyl-meso-2,6-diaminopimelate. ATP + UDP-N-acetylmuramoyl-L-alanyl-D-glutamate + meso-2,6-Diaminoheptanedioate <=> ADP + Orthophosphate + UDP-N-acetylmuramoyl-L-alanyl-gamma-D-glutamyl-meso-2,6-diaminopimelate (R02788, EC 6.3.2.13). Catalysed by UDP-N-acetylmuramoyl-L-alanyl-D-glutamate--2,6-diaminopimelate ligase: KP001_13840.
* UDP-N-acetylmuramoyl-L-alanyl-gamma-D-glutamyl-meso-2,6-diaminopimelate <=> UDP-N-acetylmuramoyl-L-alanyl-D-glutamyl-6-carboxy-L-lysyl-D-alanyl-D-alanine. ATP + UDP-N-acetylmuramoyl-L-alanyl-gamma-D-glutamyl-meso-2,6-diaminopimelate + D-Alanyl-D-alanine <=> ADP + Orthophosphate + UDP-N-acetylmuramoyl-L-alanyl-D-glutamyl-6-carboxy-L-lysyl-D-alanyl-D-alanine (R04617, EC 6.3.2.10). Catalysed by UDP-N-acetylmuramoyl-tripeptide--D-alanyl-D-alanine ligase: KP001_13835.
* UDP-N-acetylmuramoyl-L-alanyl-D-glutamyl-6-carboxy-L-lysyl-D-alanyl-D-alanine <=> Undecaprenyl-diphospho-N-acetylmuramoyl-L-alanyl-D-glutamyl-meso-2,6-diaminopimeloyl-D-alanyl-D-alanine. UDP-N-acetylmuramoyl-L-alanyl-D-glutamyl-6-carboxy-L-lysyl-D-alanyl-D-alanine + di-trans,poly-cis-Undecaprenyl phosphate <=> UMP + Undecaprenyl-diphospho-N-acetylmuramoyl-L-alanyl-D-glutamyl-meso-2,6-diaminopimeloyl-D-alanyl-D-alanine (R05630, EC 2.7.8.13). Catalysed by phospho-N-acetylmuramoyl-pentapeptide-transferase: mraY (KP001_13830).
* Undecaprenyl-diphospho-N-acetylmuramoyl-L-alanyl-D-glutamyl-meso-2,6-diaminopimeloyl-D-alanyl-D-alanine <=> Undecaprenyl-diphospho-N-acetylmuramoyl-(N-acetylglucosamine)-L-alanyl-D-glutamyl-meso-2,6-diaminopimeloyl-D-alanyl-D-alanine. Undecaprenyl-diphospho-N-acetylmuramoyl-L-alanyl-D-glutamyl-meso-2,6-diaminopimeloyl-D-alanyl-D-alanine + UDP-N-acetyl-alpha-D-glucosamine <=> Undecaprenyl-diphospho-N-acetylmuramoyl-(N-acetylglucosamine)-L-alanyl-D-glutamyl-meso-2,6-diaminopimeloyl-D-alanyl-D-alanine + UDP (R05032, EC 2.4.1.227). Catalysed by UDP-N-acetylglucosamine--N-acetylmuramyl-(pentapeptide) pyrophosphoryl-undecaprenol N-acetylglucosamine transferase: murG (KP001_13815).
* UDP-glucose <=> D-Glucose 1-phosphate. UDP-glucose + H2O <=> UMP + D-Glucose 1-phosphate (R00287, EC 3.6.1.9). Catalysed by nucleoside triphosphate diphosphatase: mazG.
* Cellulose <=> Cellobiose. Cellulose + H2O <=> Cellulose + Cellobiose (R02886, EC 3.2.1.91). Catalysed by cellulose 1,4-beta-cellobiosidase: KP001_11815.
* Cellodextrin <=> Cellobiose (R11308, EC 3.2.1.91). Catalysed by cellulose 1,4-beta-cellobiosidase: KP001_11815.
* O-Succinyl-L-homoserine <=> 2-Oxobutanoate. O-Succinyl-L-homoserine + H2O <=> 2-Oxobutanoate + Succinate + Ammonia (R00999, EC 2.5.1.48). Catalysed by cystathionine gamma-synthase: KP001_02225.
* O-Succinyl-L-homoserine <=> L-Homocysteine. O-Succinyl-L-homoserine + Hydrogen sulfide <=> L-Homocysteine + Succinate (R01288, EC 2.5.1.48). Catalysed by cystathionine gamma-synthase: KP001_02225.
* Phenylacetyl-CoA <=> Phenylacetic acid. Phenylacetyl-CoA + H2O <=> Phenylacetic acid + CoA (R09840, EC 3.1.2.-). Catalysed by acyl-CoA thioesterase: KP001_05000.
* Formylanthranilate <=> Anthranilate. Formylanthranilate + H2O <=> Formate + Anthranilate (R00988, EC 3.5.1.9). Catalysed by arylformamidase: KP001_19085.
* Nicotinate D-ribonucleotide <=> Nicotinate. Nicotinate D-ribonucleotide + Diphosphate + ADP + Orthophosphate <=> Nicotinate + 5-Phospho-alpha-D-ribose 1-diphosphate + ATP + H2O + H+ (R01724, EC 6.3.4.21). Catalysed by nicotinate phosphoribosyltransferase: KP001_06440.
* Nicotinate <=> Nicotinamide. Nicotinamide + H2O <=> Nicotinate + Ammonia (R01268, EC 3.5.1.19). Catalysed by nicotinamidase/pyrazinamidase: KP001_06445.
* Nicotinate D-ribonucleotide <=> Deamino-NAD+. Deamino-NAD+ + H2O <=> AMP + Nicotinate D-ribonucleotide (R03004, EC 3.6.1.22, 3.6.1.9). Catalysed by NAD+ diphosphatase: nudC (KP001_06770); nucleoside triphosphate diphosphatase: mazG.
* Nicotinate D-ribonucleotide <=> Nicotinate D-ribonucleoside. Nicotinate D-ribonucleotide + H2O <=> Nicotinate D-ribonucleoside + Orthophosphate (R03346, EC 3.1.3.5). Catalysed by 5'/3'-nucleotidase: surE.
* NAD+ <=> NADP+. ATP + NAD+ <=> ADP + NADP+ (R00104, EC 2.7.1.23). Catalysed by NAD+ kinase: KP001_06645.
* dGDP <=> dGTP. dGTP + Pyruvate <=> dGDP + Phosphoenolpyruvate (R01858, EC 2.7.1.40). Catalysed by pyruvate kinase: pyk.
* dGDP <=> dGMP. ATP + dGMP <=> ADP + dGDP (R02090, EC 2.7.4.8). Catalysed by guanylate kinase: gmk.
* dCDP <=> dCMP. ATP + dCMP <=> ADP + dCDP (R01665, EC 2.7.4.25). Catalysed by CMP/dCMP kinase: cmk.
* L-Alanine <=> Pyruvate. L-Alanine + NAD+ + H2O <=> Pyruvate + Ammonia + NADH + H+ (R00396, EC 1.4.1.1). Catalysed by alanine dehydrogenase: ald (KP001_21730).
* L-Alanine <=> D-Alanine (R00401, EC 5.1.1.1). Catalysed by alanine racemase: alr (KP001_19580).
* Formate <=> CO2. Formate + NAD+ <=> H+ + CO2 + NADH (R00519, EC 1.17.1.9). Catalysed by formate dehydrogenase major subunit: fdnG (KP001_04910); formate dehydrogenase iron-sulfur subunit: KP001_04915.
* Formate <=> CO2. Formate + Coenzyme F420 <=> CO2 + Reduced coenzyme F420 (R10797, EC 1.17.98.3). Catalysed by formate dehydrogenase (coenzyme F420) beta subunit: KP001_16585.
* Indole <=> L-Tryptophan. L-Serine + Indole <=> L-Tryptophan + H2O (R00674, EC 4.2.1.20). Catalysed by tryptophan synthase alpha chain: trpA; tryptophan synthase beta chain: trpB; tryptophan synthase beta chain: KP001_06465.
* O-Phospho-L-serine <=> L-Cysteine. O-Phospho-L-serine + Hydrogen sulfide <=> L-Cysteine + Orthophosphate (R07274, EC 2.5.1.47). Catalysed by cysteine synthase: cysK.
* Thymine <=> Thymidine. Thymidine + Orthophosphate <=> Thymine + 2-Deoxy-D-ribose 1-phosphate (R01570, EC 2.4.2.2). Catalysed by purine/pyrimidine-nucleoside phosphorylase: KP001_10215.
* dTTP <=> dTMP. dTTP + H2O <=> dTMP + Diphosphate (R11323, EC 3.6.1.9, 3.6.1.-). Catalysed by nucleoside triphosphate diphosphatase: mazG; nucleoside triphosphate pyrophosphatase: KP001_08190.
* Thymidine <=> dTMP. dTMP + H2O <=> Thymidine + Orthophosphate (R01569, EC 3.1.3.5). Catalysed by 5'/3'-nucleotidase: surE.
* 7,8-Diaminononanoate <=> 8-Amino-7-(carboxyamino)nonanoate. 7,8-Diaminononanoate + CO2 <=> 8-Amino-7-(carboxyamino)nonanoate (R12933, EC 6.3.3.3). Catalysed by dethiobiotin synthetase: bioD.
* 3-Hydroxypimeloyl-CoA <=> 3-Oxopimeloyl-CoA. 3-Hydroxypimeloyl-CoA + NAD+ <=> 3-Oxopimeloyl-CoA + NADH + H+ (R05305, EC 1.1.1.35). Catalysed by 3-hydroxyacyl-CoA dehydrogenase: KP001_05570.
* 3-Oxopimeloyl-CoA <=> Glutaryl-CoA. 3-Oxopimeloyl-CoA + CoA <=> Glutaryl-CoA + Acetyl-CoA (R05586, EC 2.3.1.16). Catalysed by acetyl-CoA acyltransferase: KP001_05565.
